Reactions with no subsystem in Escherichia coli (genome 562.61702) (part 2 of 4)
Subsystem of BiGGr 562_61702, a genome-scale metabolic model of Escherichia coli (genome 562.61702). It holds 580 reactions and 255 genes.

144. Acyl-phosphate:glycerol-3-phosphate acyltransferase (C18:0)
   sn-glycerol 3-phosphate(2-) + Octadecanoyl-phosphate (n-C18:0) => 1-stearoyl-sn-glycero-3-phosphate(2-) + hydron + phosphate  (cytosol)
   Genes: HBOKIJIA_03842

145. Enoyl-[acyl-carrier-protein] reductase (NADPH) (n-C18:0)
   hydron + NADPH(4-) + Trans-octadec-2-enoyl-[acyl-carrier protein] => NADP(3-) + Octadecanoyl-ACP (n-C18:0ACP)  (cytosol)
   Genes: HBOKIJIA_01947

146. 3-oxoacyl-[acyl-carrier-protein] reductase (n-C16:0)
   3-Oxohexadecanoyl-[acyl-carrier protein] + hydron + NADPH(4-) <=> R-3-hydroxypalmitoyl-[acyl-carrier protein] + NADP(3-)  (cytosol)
   Genes: HBOKIJIA_01705

147. 3-hydroxyacyl-[acyl-carrier-protein] dehydratase (n-C16:0)
   R-3-hydroxypalmitoyl-[acyl-carrier protein] => H2O + Trans-Hexadec-2-enoyl-[acyl-carrier protein]  (cytosol)
   Genes: HBOKIJIA_01571 or HBOKIJIA_00752

148. Enoyl-[acyl-carrier-protein] reductase (NADPH) (n-C16:0)
   hydron + NADPH(4-) + Trans-Hexadec-2-enoyl-[acyl-carrier protein] => NADP(3-) + Palmitoyl-ACP (n-C16:0ACP)  (cytosol)
   Genes: HBOKIJIA_01947

149. 3-oxoacyl-[acyl-carrier-protein] synthase (n-C18:0)
   hydron + Malonyl-[acyl-carrier protein] + Palmitoyl-ACP (n-C16:0ACP) => 3-Oxooctadecanoyl-[acyl-carrier protein] + Acyl carrier protein + CO2  (cytosol)
   Genes: HBOKIJIA_01707 or HBOKIJIA_03026

150. 3-oxoacyl-[acyl-carrier-protein] reductase (n-C18:0)
   3-Oxooctadecanoyl-[acyl-carrier protein] + hydron + NADPH(4-) <=> (R)-3-Hydroxyoctadecanoyl-[acyl-carrier protein] + NADP(3-)  (cytosol)
   Genes: HBOKIJIA_01705

151. 3-hydroxyacyl-[acyl-carrier-protein] dehydratase (n-C18:0)
   (R)-3-Hydroxyoctadecanoyl-[acyl-carrier protein] => H2O + Trans-octadec-2-enoyl-[acyl-carrier protein]  (cytosol)
   Genes: HBOKIJIA_01571 or HBOKIJIA_00752

152. Biomass reaction
   0.000223 (6R)-10-formyltetrahydrofolate(2-) [cytosol] + 2.6e-05 di-mu-sulfido-diiron(2+) [cytosol] + 0.000223 3-(all-trans-octaprenyl)benzene-1,2-diol [cytosol] + 0.00026 tetra-mu3-sulfido-tetrairon(2+) [cytosol] + 0.513689 L-alanine [cytosol] + 0.000223 (S)-S-adenosyl-L-methionine [cytosol] + 0.295792 L-argininium(1+) [cytosol] + 0.241055 L-asparagine [cytosol] + 0.241055 L-aspartate(1-) [cytosol] + 75.5522 ATP(4-) [cytosol] + 2e-06 biotinate [cytosol] + 0.005205 calcium(2+) [cytosol] + 0.005205 chloride [cytosol] + 0.000576 coenzyme A(4-) [cytosol] + 2.5e-05 cobalt(2+) [cytosol] + 0.133508 CTP(4-) [cytosol] + 0.000709 copper(2+) [cytosol] + 0.09158 L-cysteine zwitterion [cytosol] + 0.026166 dATP(4-) [cytosol] + 0.027017 dCTP(4-) [cytosol] + 0.027017 dGTP(4-) [cytosol] + 0.026166 dTTP(4-) [cytosol] + 0.000223 FAD [cytosol] + 0.006715 iron(2+) [cytosol] + 0.007808 iron(3+) [cytosol] + 0.26316 L-glutamine [cytosol] + 0.26316 L-glutamate(1-) [cytosol] + 0.612638 glycine [cytosol] + 0.215096 GTP(4-) [cytosol] + 70.0288 H2O [cytosol] + 0.094738 L-histidine zwitterion [cytosol] + 0.290529 L-isoleucine zwitterion [cytosol] + 0.195193 potassium(1+) [cytosol] + 0.019456 (KDO)2-lipid IVA(6-) [extracellular space] + 0.450531 L-leucine zwitterion [cytosol] + 0.343161 L-lysinium(1+) [cytosol] + 0.153686 L-methionine [cytosol] + 0.008675 magnesium(2+) [cytosol] + 0.000223 (6R)-5,10-methylenetetrahydrofolate(2-) [cytosol] + 0.000691 manganese(2+) [cytosol] + 7e-06 molybdate [cytosol] + 0.013894 Two disacharide linked murein units, pentapeptide crosslinked tetrapeptide (A2pm->D-ala) (middle of chain) [periplasm] + 0.001831 NAD(1-) [cytosol] + 0.000447 NADP(3-) [cytosol] + 0.013013 ammonium [cytosol] + 0.000323 nickel(2+) [cytosol] + 0.063814 1,2-dihexadecanoyl-sn-glycero-3-phosphoethanolamine zwitterion [periplasm] + 0.075214 Phosphatidylethanolamine (dihexadec-9enoyl, n-C16:1) [periplasm] + 0.185265 L-phenylalanine zwitterion [cytosol] + 0.000223 ferroheme b(2-) [cytosol] + 0.221055 L-proline [cytosol] + 0.000223 pyridoxal 5'-phosphate(2-) [cytosol] + 0.000223 riboflavin [cytosol] + 0.215792 L-serine [cytosol] + 0.000223 siroheme(8-) [cytosol] + 0.004338 sulfate [cytosol] + 9.8e-05 succinyl-CoA(5-) [cytosol] + 0.000223 (6S)-5,6,7,8-tetrahydrofolate(2-) [cytosol] + 0.000223 thiamine(1+) diphosphate(3-) [cytosol] + 0.253687 L-threonine zwitterion [cytosol] + 0.056843 L-tryptophan zwitterion [cytosol] + 0.137896 L-tyrosine [cytosol] + 5.5e-05 ditrans,polycis-undecaprenyl diphosphate(3-) [cytosol] + 0.144104 UTP(4-) [cytosol] + 0.423162 L-valine zwitterion [cytosol] + 0.000341 zinc(2+) [cytosol] => 75.3772 ADP(3-) [cytosol] + 75.3772 hydron [cytosol] + 75.3732 phosphate [cytosol] + 0.773903 diphosphate(3-) [cytosol]

153. Phosphatidylserine decarboxylase (n-C16:0)
   hydron + Phosphatidylserine (dihexadecanoyl, n-C16:0) => CO2 + 1,2-dihexadecanoyl-sn-glycero-3-phosphoethanolamine zwitterion  (cytosol)
   Genes: HBOKIJIA_00291

154. Phosphatidylserine decarboxylase (n-C16:1)
   hydron + Phosphatidylserine (dihexadec-9-enoyl, n-C16:1) => CO2 + Phosphatidylethanolamine (dihexadec-9enoyl, n-C16:1)  (cytosol)
   Genes: HBOKIJIA_00291

155. Cyclopropane fatty acid synthase (Phosphatidylethanolamine, n-C16:0)
   2 (S)-S-adenosyl-L-methionine + Phosphatidylethanolamine (dihexadec-9enoyl, n-C16:1) => 2 S-adenosyl-L-homocysteine zwitterion + Cyclopropane phosphatidylethanolamine (dihexadec-9,10-cyclo-anoyl, n-C16:0 cyclo) + 2 hydron  (cytosol)
   Genes: HBOKIJIA_02370

156. S-adenosyl-L-methionine:adenine in DNA N6-methyltransferase
   Ecoli_panGEMs__C00821 + (S)-S-adenosyl-L-methionine <=> Ecoli_panGEMs__C03391 + S-adenosyl-L-homocysteine zwitterion  (cytosol)
   Genes: HBOKIJIA_00456

157. Phosphatidylserine decarboxylase (n-C18:0)
   hydron + Phosphatidylserine (dioctadecanoyl, n-C18:0) => CO2 + 1,2-distearoylphosphatidylethanolamine zwitterion  (cytosol)
   Genes: HBOKIJIA_00291

158. FAD reductase
   FAD + hydron + NADPH(4-) => FADH2(2-) + NADP(3-)  (cytosol)
   Genes: HBOKIJIA_03439 and HBOKIJIA_03438

159. Fe-enterobactin reduction (Fe(III)-unloading)
   FADH2(2-) + 2 Fe-enterobactin => 2 enterobactin + FAD + 2 iron(2+) + 2 hydron  (cytosol)

160. SUF [2Fe-2S] Synthesis
   ATP(4-) + FADH2(2-) + 2 iron(2+) + H2O + SufBCD scaffold complex + 2 SufSE with bound sulfur => ADP(3-) + FAD + 7 hydron + phosphate + SufBCD with bound [2Fe-2S] cluster + 2 SufSE sulfur acceptor complex  (cytosol)
   Genes: HBOKIJIA_02389 and HBOKIJIA_02392 and HBOKIJIA_02390 and HBOKIJIA_02391 and HBOKIJIA_02388

161. SUF [2Fe-2S] Transfer
   4 hydron + SufBCD with bound [2Fe-2S] cluster => di-mu-sulfido-diiron(2+) + SufBCD scaffold complex  (cytosol)
   Genes: HBOKIJIA_02391 and HBOKIJIA_02390 and HBOKIJIA_02393 and HBOKIJIA_02392

162. Biotin synthase
   di-mu-sulfido-diiron(2+) + (S)-S-adenosyl-L-methionine + (4R,5S)-dethiobiotin(1-) => [2Fe-1S] desulfurated iron-sulfur cluster + biotinate + 5'-deoxyadenosine + hydron + L-methionine  (cytosol)
   Genes: HBOKIJIA_01390

163. SUF [2Fe-2S] regeneration
   [2Fe-1S] desulfurated iron-sulfur cluster + ATP(4-) + H2O + SufBCD scaffold complex + SufSE with bound sulfur => ADP(3-) + 5 hydron + phosphate + SufBCD with bound [2Fe-2S] cluster + SufSE sulfur acceptor complex  (cytosol)
   Genes: HBOKIJIA_02389 and HBOKIJIA_02388 and HBOKIJIA_02391 and HBOKIJIA_02390 and HBOKIJIA_02392

164. SUF [2Fe-2S] Synthesis II
   ATP(4-) + FADH2(2-) + 2 iron(2+) + H2O + SufBCD with bound [2Fe-2S] cluster + 2 SufSE with bound sulfur => ADP(3-) + FAD + 7 hydron + phosphate + SufBCD with two bound [2Fe-2S] clusters + 2 SufSE sulfur acceptor complex  (cytosol)
   Genes: HBOKIJIA_02389 and HBOKIJIA_02392 and HBOKIJIA_02390 and HBOKIJIA_02391 and HBOKIJIA_02388

165. SUF [4Fe-4S] Reduction
   FADH2(2-) + 2 hydron + SufBCD with two bound [2Fe-2S] clusters => FAD + SufBCD with bound [4Fe-4S] cluster  (cytosol)
   Genes: HBOKIJIA_02391 and HBOKIJIA_02390 and HBOKIJIA_02392

166. SUF [4Fe-4S] Transfer
   4 hydron + SufBCD with bound [4Fe-4S] cluster => tetra-mu3-sulfido-tetrairon(2+) + SufBCD scaffold complex  (cytosol)
   Genes: HBOKIJIA_02391 and HBOKIJIA_02390 and HBOKIJIA_02393 and HBOKIJIA_02392

167. Lipoate synthase
   tetra-mu3-sulfido-tetrairon(2+) + 2 (S)-S-adenosyl-L-methionine + hydron + NAD(1-) + Octanoate (protein bound) => di-mu-sulfido-diiron(2+) + 2 5'-deoxyadenosine + 2 iron(2+) + Lipoate (protein bound) + 2 L-methionine + NADH(2-)  (cytosol)
   Genes: HBOKIJIA_01177

168. ISC [2Fe-2S] Synthesis
   FADH2(2-) + 2 iron(2+) + 2 IscS with bound sulfur + IscU scaffold protein => FAD + 6 hydron + 2 IscS sulfur acceptor protein + IscU with bound [2Fe-2S] cluster  (cytosol)
   Genes: HBOKIJIA_03230 and HBOKIJIA_03229

169. ISC Cysteine desulfuration
   L-cysteine zwitterion + IscS sulfur acceptor protein => L-alanine + IscS with bound sulfur  (cytosol)
   Genes: HBOKIJIA_03230

170. MoaD sulfuration (nadh, assumed)
   IscS with bound sulfur + MoaD Protein with bound AMP + NADH(2-) => adenosine 5'-monophosphate(2-) + IscS sulfur acceptor protein + MoaD Protein with thiocarboxylate + NAD(1-)  (cytosol)
   Genes: HBOKIJIA_01399 and HBOKIJIA_03230

171. Molybdopterin synthase
   Cyclic pyranopterin monophosphate + copper(2+) + 2 MoaD Protein with thiocarboxylate => 5 hydron + 2 MoaD Protein with carboxylate + Molybdopterin  (cytosol)
   Genes: HBOKIJIA_01400 and HBOKIJIA_01399

172. Molybdopterin synthase sulfurylase
   ATP(4-) + hydron + MoaD Protein with carboxylate => MoaD Protein with bound AMP + diphosphate(3-)  (cytosol)
   Genes: HBOKIJIA_01442

173. Molybdopterin adenylyltransferase
   ATP(4-) + hydron + Molybdopterin => Adenylated molybdopterin + diphosphate(3-)  (cytosol)
   Genes: HBOKIJIA_00587

174. Bis-molybdenum cofactor synthase
   Molybdenum cofactor + Adenylated molybdopterin => adenosine 5'-monophosphate(2-) + Bis-molybdenum cofactor + copper(2+)  (cytosol)
   Genes: HBOKIJIA_01443

175. Bis-molybdopterin guanine dinucleotide synthase (single GDP)
   Bis-molybdenum cofactor + GTP(4-) + hydron => Bis-molybdopterin mono-guanine dinucleotide + diphosphate(3-)  (cytosol)
   Genes: HBOKIJIA_04612 or (HBOKIJIA_04612 and HBOKIJIA_04611)

176. Bis-molybdopterin guanine dinucleotide synthase
   Bis-molybdopterin mono-guanine dinucleotide + GTP(4-) + hydron => Bis-molybdopterin guanine dinucleotide + diphosphate(3-)  (cytosol)
   Genes: (HBOKIJIA_04612 and HBOKIJIA_04611) or HBOKIJIA_04612

177. Tungsten bispterin cofactor synthase
   Adenylated molybdopterin + Tungsten binding cofactor => adenosine 5'-monophosphate(2-) + Tungsten bispterin cofactor + copper(2+)  (cytosol)
   Genes: HBOKIJIA_01443

178. Tungsten bispterin guanine dinucleotide synthase (single GDP)
   Tungsten bispterin cofactor + GTP(4-) + hydron => Tungsten bispterin cofactor mono-guanine dinucleotide + diphosphate(3-)  (cytosol)
   Genes: (HBOKIJIA_04612 and HBOKIJIA_04611) or HBOKIJIA_04612

179. Tungsten bispterin guanine dinucleotide synthase
   Tungsten bispterin cofactor mono-guanine dinucleotide + GTP(4-) + hydron => Tungsten bispterin cofactor guanine dinucleotide + diphosphate(3-)  (cytosol)
   Genes: (HBOKIJIA_04612 and HBOKIJIA_04611) or HBOKIJIA_04612

180. Tungsten pterin cofactor synthase
   2 hydron + Adenylated molybdopterin + tungstate => adenosine 5'-monophosphate(2-) + copper(2+) + H2O + Tungsten binding cofactor  (cytosol)
   Genes: HBOKIJIA_01443

181. Molybdenum cofactor synthase
   2 hydron + molybdate + Adenylated molybdopterin => adenosine 5'-monophosphate(2-) + copper(2+) + H2O + Molybdenum cofactor  (cytosol)
   Genes: HBOKIJIA_01443

182. Molybdopterin guanine dinucleotide synthase
   GTP(4-) + hydron + Molybdenum cofactor => Molybdopterin guanine dinucleotide + diphosphate(3-)  (cytosol)
   Genes: (HBOKIJIA_04612 and HBOKIJIA_04611) or HBOKIJIA_04612

183. Molybdopterin cytidine dinucleotide synthase
   CTP(4-) + hydron + Molybdenum cofactor => Molybdopterin cytosine dinucleotide + diphosphate(3-)  (cytosol)
   Genes: HBOKIJIA_03565

184. Enoyl-[acyl-carrier-protein] reductase (NADH) (n-C14:0)
   hydron + NADH(2-) + Trans-Tetradec-2-enoyl-[acyl-carrier protein] => Myristoyl-ACP (n-C14:0ACP) + NAD(1-)  (cytosol)
   Genes: HBOKIJIA_01947

185. Endotoxin Synthesis (myristoyl transferase)
   KDO(2)-lipid IV(A) with palmitoleoyl + Myristoyl-ACP (n-C14:0ACP) => Acyl carrier protein + Cold adapted KDO(2)-lipid (A)  (cytosol)
   Genes: HBOKIJIA_02562

186. Glycerol-3-phosphate acyltransferase (C14:0)
   sn-glycerol 3-phosphate(2-) + Myristoyl-ACP (n-C14:0ACP) => 1-tetradecanoyl-sn-glycerol 3-phosphate + Acyl carrier protein  (cytosol)
   Genes: HBOKIJIA_01706 and HBOKIJIA_00174

187. 1-tetradecanoyl-sn-glycerol 3-phosphate O-acyltransferase (n-C14:0)
   1-tetradecanoyl-sn-glycerol 3-phosphate + Myristoyl-ACP (n-C14:0ACP) => Acyl carrier protein + 1,2-dimyrsitoylphosphatidate(2-)  (cytosol)
   Genes: HBOKIJIA_03879

188. 3-oxoacyl-[acyl-carrier-protein] synthase (n-C16:0)
   hydron + Malonyl-[acyl-carrier protein] + Myristoyl-ACP (n-C14:0ACP) => 3-Oxohexadecanoyl-[acyl-carrier protein] + Acyl carrier protein + CO2  (cytosol)
   Genes: HBOKIJIA_03026 or HBOKIJIA_01707

189. Fatty-acyl-ACP hydrolase
   H2O + Myristoyl-ACP (n-C14:0ACP) => Acyl carrier protein + hydron + tetradecanoate  (cytosol)
   Genes: HBOKIJIA_00966

190. Enoyl-[acyl-carrier-protein] reductase (NADPH) (n-C16:1)
   hydron + NADPH(4-) + Trans-3-cis-9-palmitoleoyl-[acyl-carrier protein] => Cis-hexadec-9-enoyl-[acyl-carrier protein] (n-C16:1) + NADP(3-)  (cytosol)
   Genes: HBOKIJIA_01947

191. Glycerol-3-phosphate acyltransferase (C16:1)
   sn-glycerol 3-phosphate(2-) + Cis-hexadec-9-enoyl-[acyl-carrier protein] (n-C16:1) => 1-hexadec-9-enoyl-sn-glycerol 3-phosphate + Acyl carrier protein  (cytosol)
   Genes: HBOKIJIA_01706 and HBOKIJIA_00174

192. 1-hexadec-7-enoyl-sn-glycerol 3-phosphate O-acyltransferase (n-C16:1)
   1-hexadec-9-enoyl-sn-glycerol 3-phosphate + Cis-hexadec-9-enoyl-[acyl-carrier protein] (n-C16:1) => Acyl carrier protein + 1,2-dihexadec-9-enoyl-sn-glycerol 3-phosphate  (cytosol)
   Genes: HBOKIJIA_03879

193. Fatty-acyl-ACP hydrolase
   H2O + Cis-hexadec-9-enoyl-[acyl-carrier protein] (n-C16:1) => Acyl carrier protein + hydron + palmitoleate  (cytosol)
   Genes: HBOKIJIA_00966

194. 3-oxoacyl-[acyl-carrier-protein] synthase (n-C14:0)
   Dodecanoyl-ACP (n-C12:0ACP) + hydron + Malonyl-[acyl-carrier protein] => 3-Oxotetradecanoyl-[acyl-carrier protein] + Acyl carrier protein + CO2  (cytosol)
   Genes: HBOKIJIA_03026 or HBOKIJIA_01707

195. Enoyl-[acyl-carrier-protein] reductase (NADPH) (n-C10:0)
   hydron + NADPH(4-) + Trans-Dec-2-enoyl-[acyl-carrier protein] => Decanoyl-ACP (n-C10:0ACP) + NADP(3-)  (cytosol)
   Genes: HBOKIJIA_01947

196. Fatty-acyl-ACP hydrolase
   Decanoyl-ACP (n-C10:0ACP) + H2O => Acyl carrier protein + decanoate + hydron  (cytosol)
   Genes: HBOKIJIA_00966

197. Enoyl-[acyl-carrier-protein] reductase (NADH) (n-C12:1)
   hydron + NADH(2-) + Trans-3-cis-5-dodecenoyl-[acyl-carrier protein] => Cis-dodec-5-enoyl-[acyl-carrier protein] (n-C12:1) + NAD(1-)  (cytosol)
   Genes: HBOKIJIA_01947

198. Sirohydrochlorin dehydrogenase (NAD)
   precorrin-2(7-) + NAD(1-) => hydron + NADH(2-) + Sirohydrochlorin  (cytosol)
   Genes: HBOKIJIA_04095

199. Phosphatidylserine decarboxylase (n-C14:1)
   hydron + Phosphatidylserine (ditetradec-7-enoyl, n-C14:1) => CO2 + Phosphatidylethanolamine (ditetradec-7-enoyl, n-C14:1)  (cytosol)
   Genes: HBOKIJIA_00291

200. Enoyl-[acyl-carrier-protein] reductase (NADH) (n-C10:0)
   hydron + NADH(2-) + Trans-Dec-2-enoyl-[acyl-carrier protein] => Decanoyl-ACP (n-C10:0ACP) + NAD(1-)  (cytosol)
   Genes: HBOKIJIA_01947

201. 4-amino-2-methyl-5-phosphomethylpyrimidine synthetase
   5-amino-1-(5-phospho-D-ribosyl)imidazole + H2O + NAD(1-) => 4-amino-2-methyl-5-phosphonatooxymethylpyrimidine(2-) + 2 formate + 3 hydron + NADH(2-)  (cytosol)
   Genes: HBOKIJIA_00119

202. Enoyl-[acyl-carrier-protein] reductase (NADH) (n-C12:0)
   hydron + NADH(2-) + Trans-Dodec-2-enoyl-[acyl-carrier protein] => Dodecanoyl-ACP (n-C12:0ACP) + NAD(1-)  (cytosol)
   Genes: HBOKIJIA_01947

203. Glycerol-3-phosphate acyltransferase (C12:0)
   Dodecanoyl-ACP (n-C12:0ACP) + sn-glycerol 3-phosphate(2-) => 1-lauroyl-sn-glycerol 3-phosphate(2-) + Acyl carrier protein  (cytosol)
   Genes: HBOKIJIA_01706 and HBOKIJIA_00174

204. Fatty-acyl-ACP hydrolase
   Dodecanoyl-ACP (n-C12:0ACP) + H2O => Acyl carrier protein + dodecanoate + hydron  (cytosol)
   Genes: HBOKIJIA_00966

205. 2-acyl-glycerophospho-ethanolamine acyltransferase (n-C12:0)
   2-Acyl-sn-glycero-3-phosphoethanolamine (n-C12:0) + ATP(4-) + dodecanoate => adenosine 5'-monophosphate(2-) + Phosphatidylethanolamine (didodecanoyl, n-C12:0) + diphosphate(3-)  (cytosol)
   Genes: HBOKIJIA_03513

206. 2-acyl-glycerophospho-glycerol acyltransferase (n-C12:0)
   2-Acyl-sn-glycero-3-phosphoglycerol (n-C12:0) + ATP(4-) + dodecanoate => adenosine 5'-monophosphate(2-) + Phosphatidylglycerol (didodecanoyl, n-C12:0) + diphosphate(3-)  (cytosol)
   Genes: HBOKIJIA_03513

207. Enoyl-[acyl-carrier-protein] reductase (NADH) (n-C16:0)
   hydron + NADH(2-) + Trans-Hexadec-2-enoyl-[acyl-carrier protein] => NAD(1-) + Palmitoyl-ACP (n-C16:0ACP)  (cytosol)
   Genes: HBOKIJIA_01947

208. Fatty-acyl-ACP hydrolase
   H2O + Palmitoyl-ACP (n-C16:0ACP) => Acyl carrier protein + hydron + hexadecanoate  (cytosol)
   Genes: HBOKIJIA_00966

209. Enoyl-[acyl-carrier-protein] reductase (NADPH) (n-C14:0)
   hydron + NADPH(4-) + Trans-Tetradec-2-enoyl-[acyl-carrier protein] => Myristoyl-ACP (n-C14:0ACP) + NADP(3-)  (cytosol)
   Genes: HBOKIJIA_01947

210. Acyl-(acyl carrier protein):phosphate acyltransferase (C14:0)
   hydron + Myristoyl-ACP (n-C14:0ACP) + phosphate => Acyl carrier protein + Tetradecanoyl-phosphate (n-C14:0)  (cytosol)
   Genes: HBOKIJIA_01706 and HBOKIJIA_01702

211. Acyl-phosphate:glycerol-3-phosphate acyltransferase (C14:0)
   sn-glycerol 3-phosphate(2-) + Tetradecanoyl-phosphate (n-C14:0) => 1-tetradecanoyl-sn-glycerol 3-phosphate + hydron + phosphate  (cytosol)
   Genes: HBOKIJIA_03842

212. Phosphatidylserine decarboxylase (n-C12:0)
   hydron + Phosphatidylserine (didodecanoyl, n-C12:0) => CO2 + Phosphatidylethanolamine (didodecanoyl, n-C12:0)  (cytosol)
   Genes: HBOKIJIA_00291

213. Enoyl-[acyl-carrier-protein] reductase (NADH) (n-C4:0)
   But-2-enoyl-[acyl-carrier protein] + hydron + NADH(2-) => Butyryl-ACP (n-C4:0ACP) + NAD(1-)  (cytosol)
   Genes: HBOKIJIA_01947

214. Gamma-hydroxybutyrate dehydrogenase (NADH)
   hydron + NADH(2-) + 4-oxobutanoate <=> Gamma-hydroxybutyrate + NAD(1-)  (cytosol)
   Genes: HBOKIJIA_04639

215. glyceraldehyde-3-phosphate dehydrogenase
   glyceraldehyde 3-phosphate(2-) + NAD(1-) + phosphate <=> 3-phosphonato-D-glyceroyl phosphate(4-) + hydron + NADH(2-)  (cytosol)
   Genes: HBOKIJIA_02196

216. Phosphatidylserine decarboxylase (n-C18:1)
   hydron + Phosphatidylserine (dioctadec-11-enoyl, n-C18:1) => CO2 + Phosphatidylethanolamine (dioctadec-11-enoyl, n-C18:1)  (cytosol)
   Genes: HBOKIJIA_00291

217. Cyclopropane fatty acid synthase (Phosphatidylethanolamine, n-C18:0)
   2 (S)-S-adenosyl-L-methionine + Phosphatidylethanolamine (dioctadec-11-enoyl, n-C18:1) => 2 S-adenosyl-L-homocysteine zwitterion + Cyclopropane phosphatidylethanolamine (dioctadec-11,12-cyclo-anoyl, n-C18:0 cyclo) + 2 hydron  (cytosol)
   Genes: HBOKIJIA_02370

218. Enoyl-[acyl-carrier-protein] reductase (NADH) (n-C6:0)
   hydron + NADH(2-) + Trans-Hex-2-enoyl-[acyl-carrier protein] => Hexanoyl-ACP (n-C6:0ACP) + NAD(1-)  (cytosol)
   Genes: HBOKIJIA_01947

219. 2-dehydro-3-deoxy-D-gluconate:NAD+ 5-oxidoreductase
   2-dehydro-3-deoxy-D-gluconate + NAD(1-) => Ecoli_panGEMs__C04349 + hydron + NADH(2-)  (cytosol)
   Genes: HBOKIJIA_00343

220. Enoyl-[acyl-carrier-protein] reductase (NADH) (n-C8:0)
   hydron + NADH(2-) + Trans-Oct-2-enoyl-[acyl-carrier protein] => NAD(1-) + Octanoyl-ACP (n-C8:0ACP)  (cytosol)
   Genes: HBOKIJIA_01947

221. Lipoyl(octanoyl) transferase
   hydron + Octanoyl-ACP (n-C8:0ACP) => Acyl carrier protein + Octanoate (protein bound)  (cytosol)
   Genes: HBOKIJIA_01179

222. NADH peroxidase, EC 1.11.1.1
   hydrogen peroxide + hydron + NADH(2-) => 2 H2O + NAD(1-)  (cytosol)
   Genes: HBOKIJIA_01156 and HBOKIJIA_01155

223. Pyruvate synthase
   coenzyme A(4-) + 2 Flavodoxin semi oxidized + pyruvate <=> acetyl-CoA(4-) + CO2 + 2 Flavodoxin reduced + hydron  (cytosol)
   Genes: (HBOKIJIA_02230 and HBOKIJIA_01230) or (HBOKIJIA_02230 and HBOKIJIA_03583)

224. 2C-methyl-D-erythritol 2,4 cyclodiphosphate dehydratase
   2-C-methyl-D-erythritol 2,4-cyclic diphosphate(2-) + 2 Flavodoxin reduced + hydron => 2 Flavodoxin semi oxidized + (2E)-4-hydroxy-3-methylbut-2-enyl diphosphate(3-) + H2O  (cytosol)
   Genes: (HBOKIJIA_03215 and HBOKIJIA_03583) or (HBOKIJIA_03215 and HBOKIJIA_01230)

225. Flavodoxin reductase (NADPH)
   2 Flavodoxin semi oxidized + NADPH(4-) => 2 Flavodoxin reduced + hydron + NADP(3-)  (cytosol)
   Genes: (HBOKIJIA_00046 and HBOKIJIA_03583) or (HBOKIJIA_00046 and HBOKIJIA_01230)

226. Ribonucleoside-triphosphate reductase (ATP) (flavodoxin)
   ATP(4-) + 2 Flavodoxin reduced + 2 hydron => dATP(4-) + 2 Flavodoxin semi oxidized + H2O  (cytosol)
   Genes: (HBOKIJIA_00046 and HBOKIJIA_01230 and HBOKIJIA_00372 and HBOKIJIA_00371) or (HBOKIJIA_00046 and HBOKIJIA_03583 and HBOKIJIA_00372 and HBOKIJIA_00371) or (HBOKIJIA_01230 and HBOKIJIA_00372) or (HBOKIJIA_03583 and HBOKIJIA_00372)

227. Ribonucleoside-triphosphate reductase (GTP) (flavodoxin)
   2 Flavodoxin reduced + GTP(4-) + 2 hydron => dGTP(4-) + 2 Flavodoxin semi oxidized + H2O  (cytosol)
   Genes: (HBOKIJIA_00046 and HBOKIJIA_03583 and HBOKIJIA_00372 and HBOKIJIA_00371) or (HBOKIJIA_03583 and HBOKIJIA_00372) or (HBOKIJIA_00046 and HBOKIJIA_01230 and HBOKIJIA_00372 and HBOKIJIA_00371) or (HBOKIJIA_01230 and HBOKIJIA_00372)

228. Ribonucleoside-triphosphate reductase (CTP) (flavodoxin)
   CTP(4-) + 2 Flavodoxin reduced + 2 hydron => dCTP(4-) + 2 Flavodoxin semi oxidized + H2O  (cytosol)
   Genes: (HBOKIJIA_00046 and HBOKIJIA_01230 and HBOKIJIA_00372 and HBOKIJIA_00371) or (HBOKIJIA_00046 and HBOKIJIA_03583 and HBOKIJIA_00372 and HBOKIJIA_00371) or (HBOKIJIA_03583 and HBOKIJIA_00372) or (HBOKIJIA_01230 and HBOKIJIA_00372)

229. Ribonucleoside-triphosphate reductase (UTP) (flavodoxin)
   2 Flavodoxin reduced + 2 hydron + UTP(4-) => dUTP(4-) + 2 Flavodoxin semi oxidized + H2O  (cytosol)
   Genes: (HBOKIJIA_00046 and HBOKIJIA_01230 and HBOKIJIA_00372 and HBOKIJIA_00371) or (HBOKIJIA_00046 and HBOKIJIA_03583 and HBOKIJIA_00372 and HBOKIJIA_00371) or (HBOKIJIA_01230 and HBOKIJIA_00372) or (HBOKIJIA_03583 and HBOKIJIA_00372)

230. 3-Oxo-glutaryl-[ACP] methyl ester synthase
   hydron + Malonyl-[acyl-carrier protein] + malonyl-CoA methyl ester(4-) => CO2 + coenzyme A(4-) + 3-Oxo-glutaryl-[acyl-carrier protein] methyl ester  (cytosol)
   Genes: HBOKIJIA_01703

231. 3-Oxo-glutaryl-[ACP] methyl ester reductase
   hydron + NADPH(4-) + 3-Oxo-glutaryl-[acyl-carrier protein] methyl ester => 3-Hydroxyglutaryl-[acyl-carrier protein] methyl ester + NADP(3-)  (cytosol)
   Genes: HBOKIJIA_01705

232. 3-Oxo-glutaryl-[ACP] methyl ester dehydratase
   3-Hydroxyglutaryl-[acyl-carrier protein] methyl ester => Enoylglutaryl-[acyl-carrier protein] methyl ester + H2O  (cytosol)
   Genes: HBOKIJIA_00752

233. Enoylglutaryl-[ACP] methyl ester reductase
   Enoylglutaryl-[acyl-carrier protein] methyl ester + hydron + NADPH(4-) => Glutaryl-[acyl-carrier protein] methyl ester + NADP(3-)  (cytosol)
   Genes: HBOKIJIA_01947

234. 3-Oxo-pimeloyl-[ACP] methyl ester synthase
   Glutaryl-[acyl-carrier protein] methyl ester + hydron + Malonyl-[acyl-carrier protein] => Acyl carrier protein + CO2 + 3-Oxo-pimeloyl-[acyl-carrier protein] methyl ester  (cytosol)
   Genes: HBOKIJIA_03026

235. 3-Oxo-pimeloyl-[ACP] methyl ester reductase
   hydron + NADPH(4-) + 3-Oxo-pimeloyl-[acyl-carrier protein] methyl ester => 3-Hydroxypimeloyl-[acyl-carrier protein] methyl ester + NADP(3-)  (cytosol)
   Genes: HBOKIJIA_01705

236. 3-Oxo-pimeloyl-[ACP] methyl ester dehydratase
   3-Hydroxypimeloyl-[acyl-carrier protein] methyl ester => Enoylpimeloyl-[acyl-carrier protein] methyl ester + H2O  (cytosol)
   Genes: HBOKIJIA_00752

237. Enoylpimeloyl-[ACP] methyl ester reductase
   Enoylpimeloyl-[acyl-carrier protein] methyl ester + hydron + NADPH(4-) => NADP(3-) + Pimeloyl-[acyl-carrier protein] methyl ester  (cytosol)
   Genes: HBOKIJIA_01947

238. Pimeloyl-[ACP] methyl ester esterase
   H2O + Pimeloyl-[acyl-carrier protein] methyl ester => methanol + Pimeloyl-[acyl-carrier protein]  (cytosol)
   Genes: HBOKIJIA_04135

239. 8-amino-7-oxononanoate synthase
   L-alanine + Pimeloyl-[acyl-carrier protein] => (8S)-8-amino-7-oxononanoic acid zwitterion + Acyl carrier protein + CO2  (cytosol)
   Genes: HBOKIJIA_01391

240. 3-hydroxy-2,4-pentadione 5-phosphate thiolase
   coenzyme A(4-) + 3-hydroxy-5-phosphonooxypentane-2,4-dione => acetyl-CoA(4-) + glycerone phosphate(2-)  (cytosol)
   Genes: HBOKIJIA_02086

241. DTDP-4-amino-4,6-dideoxy-D-glucose acetyltransferase
   acetyl-CoA(4-) + DTDP-4-amino-4,6-dideoxy-D-galactose => coenzyme A(4-) + DTDP-4-acetamido-4,6-dideoxy-D-galactose + hydron  (cytosol)
   Genes: HBOKIJIA_04542

242. DTDP-N-4-acetamido-4,6-dideoxy-D-galactose transferase
   DTDP-4-acetamido-4,6-dideoxy-D-galactose + beta-D-ManNAcA-(1->4)-alpha-D-GlcNAc-1-diphospho-ditrans,polycis-undecaprenol(3-) => dTDP(3-) + hydron + alpha-D-FucNAc4-(1->4)-beta-D-ManNAcA-(1->4)-D-GlcNAc-undecaprenyl diphosphate(3-)  (cytosol)
   Genes: HBOKIJIA_04545

243. Acyl-(acyl carrier protein):phosphate acyltransferase (C14:1)
   hydron + phosphate + Cis-tetradec-7-enoyl-[acyl-carrier protein] (n-C14:1) => Acyl carrier protein + Tetradecanoyl-phosphate (n-C14:1)  (cytosol)
   Genes: HBOKIJIA_01706 and HBOKIJIA_01702

244. Acyl-phosphate:glycerol-3-phosphate acyltransferase (C14:1)
   sn-glycerol 3-phosphate(2-) + Tetradecanoyl-phosphate (n-C14:1) => 1-tetradec-7-enoyl-sn-glycerol 3-phosphate + hydron + phosphate  (cytosol)
   Genes: HBOKIJIA_03842

245. Acyl-(acyl carrier protein):phosphate acyltransferase (C16:1)
   hydron + Cis-hexadec-9-enoyl-[acyl-carrier protein] (n-C16:1) + phosphate => Acyl carrier protein + Hexadecanoyl-phosphate (n-C16:1)  (cytosol)
   Genes: HBOKIJIA_01706 and HBOKIJIA_01702

246. Acyl-phosphate:glycerol-3-phosphate acyltransferase (C16:1)
   sn-glycerol 3-phosphate(2-) + Hexadecanoyl-phosphate (n-C16:1) => 1-hexadec-9-enoyl-sn-glycerol 3-phosphate + hydron + phosphate  (cytosol)
   Genes: HBOKIJIA_03842

247. ISC [4Fe-4S] Reduction
   FADH2(2-) + 2 hydron + IscU with two bound [2Fe-2S] clusters => FAD + IscU with bound [4Fe-4S] cluster  (cytosol)
   Genes: HBOKIJIA_03229

248. ISC [4Fe-4S] Transfer
   4 hydron + IscU with bound [4Fe-4S] cluster => tetra-mu3-sulfido-tetrairon(2+) + IscU scaffold protein  (cytosol)
   Genes: HBOKIJIA_03229 and HBOKIJIA_03228

249. Iron-sulfur cluster damage (peroxide, spontaneous)
   2 tetra-mu3-sulfido-tetrairon(2+) + hydrogen peroxide + 2 hydron => 2 [3Fe-4S] damaged iron-sulfur cluster + 2 iron(3+) + 2 H2O  (cytosol)
   Genes: none (spontaneous)

250. Iron-sulfur cluster repair
   [3Fe-4S] damaged iron-sulfur cluster + iron(2+) => tetra-mu3-sulfido-tetrairon(2+)  (cytosol)
   Genes: HBOKIJIA_00348

251. Iron-sulfur cluster damage (nitrous oxide, spontaneous)
   2 tetra-mu3-sulfido-tetrairon(2+) + 2 hydron + 2 nitric oxide => 2 [3Fe-4S] damaged iron-sulfur cluster + 2 iron(3+) + H2O + dinitrogen oxide  (cytosol)
   Genes: none (spontaneous)

252. ISC [2Fe-2S] regeneration
   [2Fe-1S] desulfurated iron-sulfur cluster + IscS with bound sulfur + IscU scaffold protein => 4 hydron + IscS sulfur acceptor protein + IscU with bound [2Fe-2S] cluster  (cytosol)
   Genes: HBOKIJIA_03229 and HBOKIJIA_03230

253. ISC [2Fe-2S] Transfer
   4 hydron + IscU with bound [2Fe-2S] cluster => di-mu-sulfido-diiron(2+) + IscU scaffold protein  (cytosol)
   Genes: HBOKIJIA_03229 and HBOKIJIA_03228

254. ISC [2Fe-2S] Synthesis II
   FADH2(2-) + 2 iron(2+) + 2 IscS with bound sulfur + IscU with bound [2Fe-2S] cluster => FAD + 6 hydron + 2 IscS sulfur acceptor protein + IscU with two bound [2Fe-2S] clusters  (cytosol)
   Genes: HBOKIJIA_03230 and HBOKIJIA_03229

255. Aminomethyltransferase
   (6S)-5-formyltetrahydrofolate(2-) + hydron => H2O + (6R)-5,10-methenyltetrahydrofolate  (cytosol)
   Genes: HBOKIJIA_03599

256. Acyl-(acyl carrier protein):phosphate acyltransferase (C12:0)
   Dodecanoyl-ACP (n-C12:0ACP) + hydron + phosphate => Acyl carrier protein + Dodecanoly-phosphate (n-C12:0)  (cytosol)
   Genes: HBOKIJIA_01706 and HBOKIJIA_01702

257. Acyl-phosphate:glycerol-3-phosphate acyltransferase (C12:0)
   Dodecanoly-phosphate (n-C12:0) + sn-glycerol 3-phosphate(2-) => 1-lauroyl-sn-glycerol 3-phosphate(2-) + hydron + phosphate  (cytosol)
   Genes: HBOKIJIA_03842

258. Acyl-(acyl carrier protein):phosphate acyltransferase (C16:0)
   hydron + Palmitoyl-ACP (n-C16:0ACP) + phosphate => Acyl carrier protein + Hexadecanoyl-phosphate (n-C16:0)  (cytosol)
   Genes: HBOKIJIA_01706 and HBOKIJIA_01702

259. Acylphosphatase (C16:0)
   H2O + Hexadecanoyl-phosphate (n-C16:0) => 2 hydron + hexadecanoate + phosphate  (cytosol)
   Genes: HBOKIJIA_01585

260. Dihydropteridine reductase
   6,7-Dihydropteridine + 3 hydron + NADPH(4-) => NADP(3-) + 5,6,7,8-tetrahydropteridine  (cytosol)
   Genes: HBOKIJIA_01125

261. Dihydropteridine reductase (NADH)
   6,7-Dihydropteridine + 3 hydron + NADH(2-) => NAD(1-) + 5,6,7,8-tetrahydropteridine  (cytosol)
   Genes: HBOKIJIA_01125

262. Thiazole phosphate synthesis
   ATP(4-) + dehydroglycinate + 1-deoxy-D-xylulose 5-phosphate(2-) + hydron + IscS with bound sulfur + NADPH(4-) => 4-methyl-5-(2-phosphonatooxyethyl)thiazole(2-) + adenosine 5'-monophosphate(2-) + CO2 + 2 H2O + IscS sulfur acceptor protein + NADP(3-) + diphosphate(3-)  (cytosol)
   Genes: HBOKIJIA_00985 and HBOKIJIA_00114 and HBOKIJIA_03230 and HBOKIJIA_00117 and HBOKIJIA_00116

263. Octanoate non-lipoylated apo domain ligase
   ATP(4-) + hydron + octanoate => adenosine 5'-monophosphate(2-) + Octanoate (protein bound) + diphosphate(3-)  (cytosol)
   Genes: HBOKIJIA_00561

264. ATP:L-threonyl,HCO3- adenylyltransferase
   ATP(4-) + hydron + Ecoli_panGEMs__h2co3 + L-threonine zwitterion => Ecoli_panGEMs__C20641 + H2O + diphosphate(3-)  (cytosol)
   Genes: HBOKIJIA_04022

265. L-threonylcarbamoyladenylate:adenine37 in tRNA N6-L-threonylcarbamoyltransferase
   Ecoli_panGEMs__C17324 + Ecoli_panGEMs__C20641 => Ecoli_panGEMs__C20751 + adenosine 5'-monophosphate(2-)  (cytosol)
   Genes: HBOKIJIA_03837

266. 2-acyl-glycerophospho-glycerol acyltransferase (n-C16:0)
   2-Acyl-sn-glycero-3-phosphoglycerol (n-C16:0) + ATP(4-) + hexadecanoate => adenosine 5'-monophosphate(2-) + Phosphatidylglycerol (dihexadecanoyl, n-C16:0) + diphosphate(3-)  (cytosol)
   Genes: HBOKIJIA_03513

267. Lysophospholipase L2 (acyltransferase, 2-acyl-glycerophosphoglycerol, n-C16:0)
   2-Acyl-sn-glycero-3-phosphoglycerol (n-C16:0) + Phosphatidylglycerol (dihexadecanoyl, n-C16:0) => Acyl phosphatidylglycerol (n-C16:0) + sn-glycero-3-phosphoglycerol(1-)  (cytosol)
   Genes: HBOKIJIA_04582

268. Lysophospholipase L2 (acyltransferase, 2-acyl-glycerophosphoethanolamine, n-C16:0)
   2-hexadecanoyl-sn-glycero-3-phosphoethanolamine zwitterion + Phosphatidylglycerol (dihexadecanoyl, n-C16:0) => Acyl phosphatidylglycerol (n-C16:0) + glycerophosphatidylethanolamine  (cytosol)
   Genes: HBOKIJIA_04582

269. Acyl-phosphate:glycerol-3-phosphate acyltransferase (C16:0)
   sn-glycerol 3-phosphate(2-) + Hexadecanoyl-phosphate (n-C16:0) => 1-palmitoyl-sn-glycerol 3-phosphate(2-) + hydron + phosphate  (cytosol)
   Genes: HBOKIJIA_03842

270. Acylphosphatase (C12:0)
   Dodecanoly-phosphate (n-C12:0) + H2O => dodecanoate + 2 hydron + phosphate  (cytosol)
   Genes: HBOKIJIA_01585

271. Acylphosphatase (C16:1)
   H2O + Hexadecanoyl-phosphate (n-C16:1) => 2 hydron + palmitoleate + phosphate  (cytosol)
   Genes: HBOKIJIA_01585

272. 2-acyl-glycerophospho-ethanolamine acyltransferase (n-C16:1)
   2-Acyl-sn-glycero-3-phosphoethanolamine (n-C16:1) + ATP(4-) + palmitoleate => adenosine 5'-monophosphate(2-) + Phosphatidylethanolamine (dihexadec-9enoyl, n-C16:1) + diphosphate(3-)  (cytosol)
   Genes: HBOKIJIA_03513

273. 2-acyl-glycerophospho-glycerol acyltransferase (n-C16:1)
   2-Acyl-sn-glycero-3-phosphoglycerol (n-C16:1) + ATP(4-) + palmitoleate => adenosine 5'-monophosphate(2-) + Phosphatidylglycerol (dihexadec-9-enoyl, n-C16:1) + diphosphate(3-)  (cytosol)
   Genes: HBOKIJIA_03513

274. Lysophospholipase L2 (acyltransferase, 2-acyl-glycerophosphoglycerol, n-C16:1)
   2-Acyl-sn-glycero-3-phosphoglycerol (n-C16:1) + Phosphatidylglycerol (dihexadec-9-enoyl, n-C16:1) => Acyl phosphatidylglycerol (n-C16:1) + sn-glycero-3-phosphoglycerol(1-)  (cytosol)
   Genes: HBOKIJIA_04582

275. Cyclopropane fatty acid synthase (Phosphatidylglycerol, n-C16:0)
   2 (S)-S-adenosyl-L-methionine + Phosphatidylglycerol (dihexadec-9-enoyl, n-C16:1) => 2 S-adenosyl-L-homocysteine zwitterion + Cyclopropane phosphatidylglycerol (dihexadec-9,10-cyclo-anoyl, n-C16:0 cyclo) + 2 hydron  (cytosol)
   Genes: HBOKIJIA_02370

276. Lysophospholipase L2 (acyltransferase, 2-acyl-glycerophosphoethanolamine, n-C16:1)
   2-Acyl-sn-glycero-3-phosphoethanolamine (n-C16:1) + Phosphatidylglycerol (dihexadec-9-enoyl, n-C16:1) => Acyl phosphatidylglycerol (n-C16:1) + glycerophosphatidylethanolamine  (cytosol)
   Genes: HBOKIJIA_04582

277. Acylphosphatase (C14:1)
   H2O + Tetradecanoyl-phosphate (n-C14:1) => 2 hydron + phosphate + myristoleate  (cytosol)
   Genes: HBOKIJIA_01585

278. 2-acyl-glycerophospho-ethanolamine acyltransferase (n-C14:1)
   2-Acyl-sn-glycero-3-phosphoethanolamine (n-C14:1) + ATP(4-) + myristoleate => adenosine 5'-monophosphate(2-) + Phosphatidylethanolamine (ditetradec-7-enoyl, n-C14:1) + diphosphate(3-)  (cytosol)
   Genes: HBOKIJIA_03513

279. 2-acyl-glycerophospho-glycerol acyltransferase (n-C14:1)
   2-Acyl-sn-glycero-3-phosphoglycerol (n-C14:1) + ATP(4-) + myristoleate => adenosine 5'-monophosphate(2-) + Phosphatidylglycerol (ditetradec-7-enoyl, n-C14:1) + diphosphate(3-)  (cytosol)
   Genes: HBOKIJIA_03513

280. Lysophospholipase L2 (acyltransferase, 2-acyl-glycerophosphoglycerol, n-C14:1)
   2-Acyl-sn-glycero-3-phosphoglycerol (n-C14:1) + Phosphatidylglycerol (ditetradec-7-enoyl, n-C14:1) => Acyl phosphatidylglycerol (n-C14:1) + sn-glycero-3-phosphoglycerol(1-)  (cytosol)
   Genes: HBOKIJIA_04582

281. Lysophospholipase L2 (acyltransferase, 2-acyl-glycerophosphoethanolamine, n-C14:1)
   2-Acyl-sn-glycero-3-phosphoethanolamine (n-C14:1) + Phosphatidylglycerol (ditetradec-7-enoyl, n-C14:1) => Acyl phosphatidylglycerol (n-C14:1) + glycerophosphatidylethanolamine  (cytosol)
   Genes: HBOKIJIA_04582

282. acetyl-CoA:L-phenylalanine N-acetyltransferase
   acetyl-CoA(4-) + L-phenylalanine zwitterion => Ecoli_panGEMs__C03519 + coenzyme A(4-)  (cytosol)
   Genes: HBOKIJIA_04165